Pyruvate metabolism in Staphylococcus aureus M0374
Subsystem of AGORA2 Staphylococcus aureus M0374, a genome-scale metabolic model of Staphylococcus aureus M0374, version 2.01. It holds 22 reactions and 26 genes.

- Aminoacetaldehyde + H2O + NAD+ ⇌ Glycine + 2 H+ + NADH in the cytosol. aldehyde dehydrogenase (aminoacetaldehyde, nad[c]) (EC 1.2.1.3), encoded by UI3_RS09535 or UI3_RS10445. MetaNetX MNXR27865.
- (R)-Acetoin + NAD+ → Diacetyl + H+ + NADH in the cytosol. acetoin dehydrogenase (EC 1.1.1.5), encoded by UI3_RS13920. MetaNetX MNXR15024.
- CO2 + NADH + Succinyl-CoA → 2-Oxoglutarate + CoA + NAD+ in the cytosol. 2-Oxogluterate synthase (EC 1.2.4.2, 1.8.1.4, 2.3.1.61), encoded by UI3_RS06580 or UI3_RS06575. MetaNetX MNXR595.
- D-Glyceraldehyde + H+ + NADH ⇌ Glycerol + NAD+ in the cytosol. alcohol dehydrogenase (glycerol) (EC 1.1.1.1), encoded by UI3_RS16205 or UI3_RS14030. MetaNetX MNXR68334.
- glycerone + Phosphoenolpyruvate → Dihydroxyacetone phosphate + Pyruvate in the cytosol. Dihydroxyacetone phosphotransferase (EC 2.7.1.121), encoded by UI3_RS16425 or UI3_RS16425 or UI3_RS16420 or UI3_RS16415. MetaNetX MNXR1539.
- D-lactate + NAD+ ⇌ H+ + NADH + Pyruvate in the cytosol. D-Lactate Dehydrogenase (EC 1.1.1.28), encoded by UI3_RS12405 or UI3_RS12585. Rhea 16372; KEGG R00704; MetaNetX MNXR101037.
- CoA + Pyruvate → Acetyl-CoA + Formate in the cytosol. pyruvate formate lyase (EC 2.3.1.54), encoded by UI3_RS14410 or UI3_RS14415. MetaNetX MNXR4175.
- Acetaldehyde + CoA + NAD+ ⇌ Acetyl-CoA + H+ + NADH in the cytosol. acetaldehyde dehydrogenase (acetylating) (EC 1.2.1.10), encoded by UI3_RS14030. MetaNetX MNXR353.
- Acetyl-CoA + Carboxybiotin-carboxyl-carrier protein → Holocarboxylase (biotin covalent bound to Lys residue of apoC) + Malonyl-CoA in the cytosol. Acetyl-CoA:carbon-dioxide ligase (ADP-forming) (EC 6.4.1.2), encoded by UI3_RS07950 and UI3_RS07945. MetaNetX MNXR48676.
- Acetyl-CoA + phosphate ⇌ Acetyl phosphate + CoA in the cytosol. phosphotransacetylase (EC 2.3.1.8), encoded by UI3_RS16120. MetaNetX MNXR4502.
- Acetate + ATP ⇌ Acetyl phosphate + ADP in the cytosol. acetate kinase (EC 2.7.2.1), encoded by UI3_RS08000. MetaNetX MNXR390.
- Acetyl phosphate + H2O → Acetate + H+ + phosphate in the cytosol. acylphosphatase (2) (EC 3.6.1.7), encoded by UI3_RS06535. MetaNetX MNXR461.
- H2O + Pyruvate + Ubiquinone-8 → Acetate + CO2 + Ubiquinol-8 in the cytosol. pyruvate oxidase (EC 1.2.2.2), encoded by UI3_RS12485 or UI3_RS12485. MetaNetX MNXR55841.
- H+ + Pyruvate → Acetaldehyde + CO2 in the cytosol. pyruvate decarboxylase (EC 4.1.1.1), encoded by UI3_RS14225. MetaNetX MNXR4550.
- H2O + (R)-S-lactoylglutathionate(1-) → Reduced glutathione + H+ + D-lactate in the cytosol. Hydroxyacylglutathione Hydrolase (EC 3.1.2.6), encoded by UI3_RS07210. Rhea 25248; KEGG R01736; MetaNetX MNXR100353.
- 2 Ferricytochrome c + D-lactate → 2 Ferrocytochrome C + 2 H+ + Pyruvate in the cytosol. D-Lactate dehydrogenase irreversible (EC 1.1.2.4, 1.1.2.5), encoded by UI3_RS12585 or UI3_RS12405. MetaNetX MNXR68632.
- D-lactate + Ubiquinone-8 → Pyruvate + Ubiquinol-8 in the cytosol. D-lactate dehydrogenase (EC 1.1.2.4), encoded by UI3_RS12585 or UI3_RS12405. MetaNetX MNXR69308.
- H2O + (S)-lactaldehyde + NAD+ → 2 H+ + L-lactate + NADH in the cytosol. Lactaldehyde Dehydrogenase (EC 1.2.1.22), encoded by UI3_RS14125. Rhea 14280; KEGG R01446; MetaNetX MNXR101018.
- 2 Ferricytochrome c + L-lactate → 2 Ferrocytochrome C + 2 H+ + Pyruvate in the cytosol. L-Lactate dehydrogenase, irreversible, encoded by UI3_RS12795 or UI3_RS14485.
- L-lactate + Ubiquinone-8 → Pyruvate + Ubiquinol-8 in the cytosol. L-Lactate dehydrogenase (ubiquinone) (EC 1.1.2.3), encoded by UI3_RS12795 or UI3_RS14485. MetaNetX MNXR55668.
- L-lactate + Menaquinone 8 → Menaquinol 8 + Pyruvate in the cytosol. L-Lactate dehydrogenase (menaquinone) (EC 1.1.2.3), encoded by UI3_RS14485 or UI3_RS12795. MetaNetX MNXR69304.
- L-malate + NADP+ → CO2 + NADPH + Pyruvate in the cytosol. Malic Enzyme (NADP) (EC 1.1.1.40), encoded by UI3_RS07955. Rhea 18256; KEGG R00216; MetaNetX MNXR101443.